Cardiolipin Biosynthesis CL(16:1(9Z)/18:2(9Z,12Z)/18:2(9Z,12Z)/22:5(7Z,10Z,13Z,16Z,19Z)) (SMP0077953, PW078969)

Organism: Bos taurus
Category: Metabolite Pathway / Metabolic
Propagated by homology from SMP0027755

Summary
Cardiolipin (CL) is an important component of the inner mitochondrial membrane where it constitutes about 20% of the total lipid composition. It is essential for the optimal function of numerous enzymes that are involved in mitochondrial energy metabolism. (Wikipedia) Cardiolipin biosynthesis occurs mainly in the mitochondria, but there also exists an alternative synthesis route for CDP-diacylglycerol that takes place in the endoplasmic reticulum. This second route may supplement this pathway. All membrane-localized enzymes are coloured dark green in the image. First, dihydroxyacetone phosphate (or glycerone phosphate) from glycolysis is used by the cytosolic enzyme glycerol-3-phosphate dehydrogenase [NAD(+)] to synthesize sn-glycerol 3-phosphate. Second, the mitochondrial outer membrane enzyme glycerol-3-phosphate acyltransferase esterifies an acyl-group to the sn-1 position of sn-glycerol 3-phosphate to form 1-acyl-sn-glycerol 3-phosphate (lysophosphatidic acid or LPA). Third, the enzyme 1-acyl-sn-glycerol-3-phosphate acyltransferase converts LPA into phosphatidic acid (PA or 1,2-diacyl-sn-glycerol 3-phosphate) by esterifying an acyl-group to the sn-2 position of the glycerol backbone. PA is then transferred to the inner mitochondrial membrane to continue cardiolipin synthesis. Fourth, magnesium-dependent phosphatidate cytidylyltransferase catalyzes the conversion of PA into CDP-diacylglycerol. Fifth, CDP-diacylglycerol--glycerol-3-phosphate 3-phosphatidyltransferase synthesizes phosphatidylglycerophosphate (PGP). Sixth, phosphatidylglycerophosphatase and protein-tyrosine phosphatase dephosphorylates PGP to form phosphatidylglycerol (PG). Last, cardiolipin synthase catalyzes the synthesis of cardiolipin by transferring a phosphatidyl group from a second CDP-diacylglycerol to PG. It requires a divalent metal cation cofactor.

Proteins
Glycerol-3-phosphate dehydrogenase [NAD(+)], cytoplasmic (GPD1, Q5EA88); Phosphatidate cytidylyltransferase 2 (CDS2, A0JNC1); Dihydroxyacetone phosphate acyltransferase (GNPAT, A4IF87); CDP-diacylglycerol--glycerol-3-phosphate 3-phosphatidyltransferase, mitochondrial (PGS1, Q2KJ28); CRLS1 protein (CRLS1, A5PJS7); Protein tyrosine phosphatase, mitochondrial 1 (PTPMT1, Q2NKZ7); 1-acyl-sn-glycerol-3-phosphate acyltransferase delta (AGPAT4, Q5E9R2)

Metabolites
CDP-DG(16:1(9Z)/18:2(9Z,12Z)); CDP-DG(18:2(9Z,12Z)/22:5(7Z,10Z,13Z,16Z,19Z)); CL(16:1(9Z)/18:2(9Z,12Z)/18:2(9Z,12Z)/22:5(7Z,10Z,13Z,16Z,19Z)); Coenzyme A; Cytidine monophosphate; Cytidine triphosphate; Dihydroxyacetone phosphate; Glycerol 3-phosphate; Hydrogen Ion; LPA(16:1(9Z)/0:0); Linoleoyl-CoA; NAD; NADH; PA(16:1(9Z)/18:2(9Z,12Z)); PG(16:1(9Z)/18:2(9Z,12Z)); PGP(16:1(9Z)/18:2(9Z,12Z)); Palmitoleyl-CoA; Phosphate; Pyrophosphate; Water

Reactions and transport
1. NADH + Dihydroxyacetone phosphate + Hydrogen Ion => NAD + Glycerol 3-phosphate; catalysed by Glycerol-3-phosphate dehydrogenase [NAD(+)], cytoplasmic (GPD1)
2. Palmitoleyl-CoA + Glycerol 3-phosphate => Coenzyme A + LPA(16:1(9Z)/0:0); catalysed by Dihydroxyacetone phosphate acyltransferase (GNPAT)
3. Linoleoyl-CoA + LPA(16:1(9Z)/0:0) => Coenzyme A + PA(16:1(9Z)/18:2(9Z,12Z)); catalysed by 1-acyl-sn-glycerol-3-phosphate acyltransferase delta (AGPAT4)
4. Transport: PA(16:1(9Z)/18:2(9Z,12Z)) [Mitochondrial Outer Membrane] => PA(16:1(9Z)/18:2(9Z,12Z)) [Mitochondrial Inner Membrane]
5. PA(16:1(9Z)/18:2(9Z,12Z)) + Cytidine triphosphate => Pyrophosphate + CDP-DG(16:1(9Z)/18:2(9Z,12Z)); catalysed by Phosphatidate cytidylyltransferase 2 (CDS2); EC 2.7.7.41
6. CDP-DG(16:1(9Z)/18:2(9Z,12Z)) + Glycerol 3-phosphate => Cytidine monophosphate + PGP(16:1(9Z)/18:2(9Z,12Z)); catalysed by CDP-diacylglycerol--glycerol-3-phosphate 3-phosphatidyltransferase, mitochondrial (PGS1); EC 2.7.8.5
7. Water + PGP(16:1(9Z)/18:2(9Z,12Z)) => PG(16:1(9Z)/18:2(9Z,12Z)) + Phosphate; catalysed by Protein tyrosine phosphatase, mitochondrial 1 (PTPMT1)
8. PG(16:1(9Z)/18:2(9Z,12Z)) + CDP-DG(18:2(9Z,12Z)/22:5(7Z,10Z,13Z,16Z,19Z)) => Cytidine monophosphate + CL(16:1(9Z)/18:2(9Z,12Z)/18:2(9Z,12Z)/22:5(7Z,10Z,13Z,16Z,19Z)); catalysed by CRLS1 protein (CRLS1)

Linked pathways
Glycolysis via Dihydroxyacetone phosphate

References
PMID 22409430, PMID 16305752, PMID 19393038